Pathway: Metabolic pathways - Gloeobacter kilaueensis (part 6 of 6)
KEGG pathway glj01100
Organism: Gloeobacter kilaueensis (Prokaryotes > Bacteria > Cyanobacteriota > Gloeobacter)
The steps and any description are KEGG's general ones. This genome's genes are matched to them by orthology.

## Further reactions
* N-Acylsphingosine <=> Glucosylceramide. Glucosylceramide + H2O <=> D-Glucose + N-Acylsphingosine (R01498, EC 3.2.1.45). Catalysed by non-lysosomal glucosylceramidase: GKIL_1460.
* Reduced FMN <=> Prenylated FMNH2. Dimethylallyl phosphate + Reduced FMN <=> Prenylated FMNH2 + Orthophosphate (R11225, EC 2.5.1.129). Catalysed by flavin prenyltransferase: ubiX.
* S-(Hydroxymethyl)glutathione <=> S-Formylglutathione. S-(Hydroxymethyl)glutathione + NAD+ <=> S-Formylglutathione + NADH + H+ (R06983, EC 1.1.1.284). Catalysed by S-(hydroxymethyl)glutathione dehydrogenase / alcohol dehydrogenase: frmA.
* S-Formylglutathione <=> Formate. S-Formylglutathione + H2O <=> Formate + Glutathione (R00527, EC 3.1.2.12). Catalysed by S-formylglutathione hydrolase: frmB (GKIL_1385).
* Molybdoenzyme molybdenum cofactor <=> Guanylyl molybdenum cofactor. Molybdoenzyme molybdenum cofactor + GTP <=> Guanylyl molybdenum cofactor + Diphosphate (R11581, EC 2.7.7.77). Catalysed by molybdenum cofactor guanylyltransferase: mobA (GKIL_3720).
* Propanoate <=> Propanoyl-CoA. ATP + Propanoate + CoA <=> AMP + Diphosphate + Propanoyl-CoA (R00925, EC 6.2.1.1). Catalysed by acetyl-CoA synthetase: acs.
* Propanoate <=> Propanoyl phosphate. ATP + Propanoate <=> ADP + Propanoyl phosphate (R01353, EC 2.7.2.1). Catalysed by acetate kinase: ackA.
* myo-Inositol 4-phosphate <=> myo-Inositol. myo-Inositol 4-phosphate + H2O <=> myo-Inositol + Orthophosphate (R01186, EC 3.1.3.25). Catalysed by myo-inositol-1(or 4)-monophosphatase: suhB.
* Agmatine <=> N-Carbamoylputrescine. Agmatine + H2O <=> N-Carbamoylputrescine + Ammonia (R01416, EC 3.5.3.12). Catalysed by agmatine deiminase: GKIL_2549.
* N-Carbamoylputrescine <=> Putrescine. N-Carbamoylputrescine + H2O <=> Putrescine + CO2 + Ammonia (R01152, EC 3.5.1.53). Catalysed by N-carbamoylputrescine amidase: aguB (GKIL_2546).
* 3,4-Dihydroxymandelaldehyde <=> 3,4-Dihydroxyphenylethyleneglycol. 3,4-Dihydroxyphenylethyleneglycol + NAD+ <=> 3,4-Dihydroxymandelaldehyde + NADH + H+ (R04880, EC 1.1.1.1). Catalysed by S-(hydroxymethyl)glutathione dehydrogenase / alcohol dehydrogenase: frmA; alcohol dehydrogenase, propanol-preferring: adhP.
* Creatinine <=> N-Methylhydantoin. Creatinine + H2O <=> N-Methylhydantoin + Ammonia (R02922, EC 3.5.4.21). Catalysed by cytosine/creatinine deaminase: codA.
* N-Methylhydantoin <=> N-Carbamoylsarcosine. ATP + N-Methylhydantoin + 2 H2O <=> ADP + Orthophosphate + N-Carbamoylsarcosine (R03187, EC 3.5.2.14). Catalysed by N-methylhydantoinase A: hyuA (GKIL_0031); N-methylhydantoinase B: hyuB (GKIL_3530).
* L-Glutamate 5-semialdehyde <=> L-Glutamate. L-Glutamate 5-semialdehyde + NAD+ + H2O <=> L-Glutamate + NADH + H+ (R00245, EC 1.2.1.88). Catalysed by RHH-type transcriptional regulator, proline utilization regulon repressor / proline dehydrogenase / delta 1-pyrroline-5-carboxylate dehydrogenase: putA.
* 3'-Phosphoadenylyl sulfate <=> Adenylyl sulfate. 3'-Phosphoadenylyl sulfate + H2O <=> Adenylyl sulfate + Orthophosphate (R00508, EC 3.1.3.7). Catalysed by 3'(2'), 5'-bisphosphate nucleotidase: cysQ (GKIL_0770), cysQ (GKIL_4080).
* sn-Glycerol 3-phosphate <=> Glycerone phosphate. sn-Glycerol 3-phosphate + NAD+ <=> Glycerone phosphate + NADH + H+ (R00842, EC 1.1.1.94). Catalysed by glycerol-3-phosphate dehydrogenase (NAD(P)+): gpsA (GKIL_0971).
* sn-Glycerol 3-phosphate <=> Glycerone phosphate. sn-Glycerol 3-phosphate + NADP+ <=> Glycerone phosphate + NADPH + H+ (R00844, EC 1.1.1.94). Catalysed by glycerol-3-phosphate dehydrogenase (NAD(P)+): gpsA.
* sn-Glycerol 3-phosphate <=> Glycerol. ATP + Glycerol <=> ADP + sn-Glycerol 3-phosphate (R00847, EC 2.7.1.30). Catalysed by glycerol kinase: glpK (GKIL_1223).
* sn-Glycerol 3-phosphate <=> 1-Acyl-sn-glycerol 3-phosphate. Acyl phosphate + sn-Glycerol 3-phosphate <=> 1-Acyl-sn-glycerol 3-phosphate + Orthophosphate (R12241, EC 2.3.1.275). Catalysed by acyl phosphate:glycerol-3-phosphate acyltransferase: plsY (GKIL_1208).
* 1,2-Diacyl-sn-glycerol <=> Phosphatidate. ATP + 1,2-Diacyl-sn-glycerol <=> ADP + Phosphatidate (R02240, EC 2.7.1.107). Catalysed by diacylglycerol kinase (ATP): dgkA (GKIL_1351).
* 1,2-Diacyl-sn-glycerol <=> 3-D-Glucosyl-1,2-diacylglycerol. UDP-glucose + 1,2-Diacyl-sn-glycerol <=> UDP + 3-D-Glucosyl-1,2-diacylglycerol (R02689, EC 2.4.1.315, 2.4.1.336). Catalysed by processive 1,2-diacylglycerol beta-glucosyltransferase: ugtP (GKIL_1939); 1,2-diacylglycerol 3-beta-glucosyltransferase: ugtP (GKIL_1986).
* 3-D-Glucosyl-1,2-diacylglycerol <=> Diglucosyldiacylglycerol. 3-D-Glucosyl-1,2-diacylglycerol + UDP-glucose <=> Diglucosyldiacylglycerol + UDP (R04377, EC 2.4.1.315). Catalysed by processive 1,2-diacylglycerol beta-glucosyltransferase: ugtP.
* N-Acetyl-D-glucosamine 6-phosphate <=> D-Glucosamine 6-phosphate. N-Acetyl-D-glucosamine 6-phosphate + H2O <=> D-Glucosamine 6-phosphate + Acetate (R02059, EC 3.5.1.25). Catalysed by N-acetylglucosamine-6-phosphate deacetylase: nagA (GKIL_3979).
* N-Acetyl-D-glucosamine 6-phosphate <=> N-Acetyl-D-mannosamine 6-phosphate (R02087, EC 5.1.3.9). Catalysed by N-acylglucosamine-6-phosphate 2-epimerase: nanE (GKIL_3212).
* N-Acetyl-D-glucosamine 6-phosphate <=> N-Acetylmuramic acid 6-phosphate. (R)-Lactate + N-Acetyl-D-glucosamine 6-phosphate <=> N-Acetylmuramic acid 6-phosphate + H2O (R08555, EC 4.2.1.126). Catalysed by N-acetylmuramic acid 6-phosphate etherase: murQ (GKIL_2731).
* cis-4-Hydroxy-D-proline <=> 1-Pyrroline-4-hydroxy-2-carboxylate. cis-4-Hydroxy-D-proline + Oxygen <=> 1-Pyrroline-4-hydroxy-2-carboxylate + Hydrogen peroxide (R04221, EC 1.4.3.3). Catalysed by D-amino-acid oxidase: GKIL_3983.
* 3-(Methylthio)propanoate <=> 1,2-Dihydroxy-5-(methylthio)pent-1-en-3-one. 1,2-Dihydroxy-5-(methylthio)pent-1-en-3-one + Oxygen <=> 3-(Methylthio)propanoate + Formate + CO (R07363, EC 1.13.11.53). Catalysed by 1,2-dihydroxy-3-keto-5-methylthiopentene dioxygenase: mtnD.
* Phytic acid <=> D-myo-Inositol 1,2,4,5,6-pentakisphosphate. Phytic acid + H2O <=> D-myo-Inositol 1,2,4,5,6-pentakisphosphate + Orthophosphate (R03371, EC 3.1.3.8). Catalysed by 3-phytase: GKIL_2540.
* CDP-diacylglycerol <=> Phosphatidylglycerophosphate. CDP-diacylglycerol + sn-Glycerol 3-phosphate <=> CMP + Phosphatidylglycerophosphate (R01801, EC 2.7.8.5). Catalysed by CDP-diacylglycerol---glycerol-3-phosphate 3-phosphatidyltransferase: pgsA (GKIL_0686).
* Phosphatidylglycerophosphate <=> Phosphatidylglycerol. Phosphatidylglycerophosphate + H2O <=> Phosphatidylglycerol + Orthophosphate (R02029, EC 3.1.3.27). Catalysed by phosphatidylglycerophosphatase: GKIL_2310.
* Cardiolipin <=> Phosphatidylglycerol. 2 Phosphatidylglycerol <=> Cardiolipin + Glycerol (R07390, EC 2.7.8.-). Catalysed by cardiolipin synthase A/B: cls (GKIL_2426).
* D-Glucose 6-phosphate <=> D-Glucose. ATP + D-Glucose <=> ADP + D-Glucose 6-phosphate (R00299, EC 2.7.1.2). Catalysed by glucokinase: glk.
* D-Glucose 6-phosphate <=> D-Fructose 6-phosphate (R00771, EC 5.3.1.9). Catalysed by glucose-6-phosphate isomerase: pgi; transaldolase / glucose-6-phosphate isomerase: talA.
* D-Ornithine <=> 5-Amino-2-oxopentanoic acid. D-Ornithine + H2O + Oxygen <=> 5-Amino-2-oxopentanoic acid + Ammonia + Hydrogen peroxide (R02457, EC 1.4.3.3). Catalysed by D-amino-acid oxidase: GKIL_3983.
* Glutathione <=> Cys-Gly. Glutathione + H2O <=> Cys-Gly + L-Glutamate (R00494, EC 3.4.19.13). Catalysed by gamma-glutamyltranspeptidase / glutathione hydrolase: ggt (GKIL_1064), ggt (GKIL_2591), ggt (GKIL_3862).
* Cys-Gly <=> Glycine + L-Cysteine. Cys-Gly + H2O <=> L-Cysteine + Glycine (R00899, EC 3.4.11.1, 3.4.11.2). Catalysed by leucyl aminopeptidase: pepA (GKIL_3215); aminopeptidase N: pepN (GKIL_0188).
* Glutathione <=> (5-L-Glutamyl)-L-amino acid. Glutathione + L-Amino acid <=> Cys-Gly + (5-L-Glutamyl)-L-amino acid (R01262, EC 2.3.2.2). Catalysed by gamma-glutamyltranspeptidase / glutathione hydrolase: ggt.
* Glutathione <=> R-S-Glutathione. RX + Glutathione <=> Halide + R-S-Glutathione (R03522, EC 2.5.1.18). Catalysed by glutathione S-transferase: maiA (GKIL_0992), gst (GKIL_3255).
* R-S-Glutathione <=> R-S-Cysteinylglycine. R-S-Glutathione + H2O <=> R-S-Cysteinylglycine + L-Glutamate (R03916, EC 2.3.2.2). Catalysed by gamma-glutamyltranspeptidase / glutathione hydrolase: ggt.
* R-S-Cysteinylglycine <=> S-Substituted L-cysteine. R-S-Cysteinylglycine + H2O <=> S-Substituted L-cysteine + Glycine (R04951, EC 3.4.11.1, 3.4.11.2). Catalysed by leucyl aminopeptidase: pepA; aminopeptidase N: pepN.
* Glutathione disulfide <=> Glutathione. Hydrogen peroxide + 2 Glutathione <=> Glutathione disulfide + 2 H2O (R00274, EC 1.11.1.9). Catalysed by glutathione peroxidase: btuE (GKIL_4475).
* Peptide <=> L-Proline. Peptide + H2O <=> L-Proline + Peptide (R00135, EC 3.4.11.5). Catalysed by proline iminopeptidase: pip (GKIL_1434), pip (GKIL_4254).
* 4-Hydroxy-2-oxoglutarate <=> Glyoxylate. 4-Hydroxy-2-oxoglutarate <=> Pyruvate + Glyoxylate (R00470, EC 4.1.3.42). Catalysed by 2-dehydro-3-deoxyphosphogluconate aldolase / (4S)-4-hydroxy-2-oxoglutarate aldolase: eda.
* L-Asparagine <=> L-Aspartate. L-Asparagine + H2O <=> L-Aspartate + Ammonia (R00485, EC 3.5.1.1). Catalysed by L-asparaginase: ansA (GKIL_4017); L-asparaginase / beta-aspartyl-peptidase: ansA (GKIL_3425).
* L-Asparagine <=> L-Aspartate. ATP + L-Aspartate + L-Glutamine + H2O <=> AMP + Diphosphate + L-Asparagine + L-Glutamate (R00578, EC 6.3.5.4). Catalysed by asparagine synthase (glutamine-hydrolysing): asnB (GKIL_2162).
* ITP <=> IMP. ITP + H2O <=> IMP + Diphosphate (R00720, EC 3.6.1.66). Catalysed by XTP/dITP diphosphohydrolase: rdgB.
* ITP <=> IDP. ATP + IDP <=> ADP + ITP (R00722, EC 2.7.4.6). Catalysed by nucleoside-diphosphate kinase: ndk.
* Ethanol <=> Acetaldehyde. Ethanol + NAD+ <=> Acetaldehyde + NADH + H+ (R00754, EC 1.1.1.1). Catalysed by S-(hydroxymethyl)glutathione dehydrogenase / alcohol dehydrogenase: frmA; alcohol dehydrogenase, propanol-preferring: adhP.
* D-Sorbitol <=> D-Fructose. D-Sorbitol + NAD+ <=> D-Fructose + NADH + H+ (R00875, EC 1.1.1.14). Catalysed by L-iditol 2-dehydrogenase: gutB.
* Dolichyl phosphate D-mannose <=> GDP-mannose + Dolichyl phosphate. GDP-mannose + Dolichyl phosphate <=> GDP + Dolichyl phosphate D-mannose (R01009, EC 2.4.1.83). Catalysed by dolichol-phosphate mannosyltransferase: GKIL_0471, GKIL_0473, GKIL_0808, GKIL_2385.
* D-Ribose <=> D-Ribose 5-phosphate. ATP + D-Ribose <=> ADP + D-Ribose 5-phosphate (R01051, EC 2.7.1.15). Catalysed by ribokinase: rbsK (GKIL_2495).
* ADP-ribose <=> D-Ribose 5-phosphate. ADP-ribose + H2O <=> AMP + D-Ribose 5-phosphate (R01054, EC 3.6.1.13, 3.6.1.-). Catalysed by ADP-ribose diphosphatase: nudF (GKIL_0303), nudF (GKIL_3853).
* Acyl-[acyl-carrier protein] <=> trans-2,3-Dehydroacyl-[acyl-carrier protein]. Acyl-[acyl-carrier protein] + NADP+ <=> trans-2,3-Dehydroacyl-[acyl-carrier protein] + NADPH + H+ (R01404, EC 1.3.1.10). Catalysed by enoyl-[acyl-carrier protein] reductase I: fabI.
* 5-Methylcytosine <=> Thymine. 5-Methylcytosine + H2O <=> Thymine + Ammonia (R01411, EC 3.5.4.1). Catalysed by cytosine/creatinine deaminase: codA.
* Cob(I)alamin <=> Cobamide coenzyme. ATP + Cob(I)alamin <=> Triphosphate + Cobamide coenzyme (R01492, EC 2.5.1.17). Catalysed by cob(I)alamin adenosyltransferase: cobO; cob(I)alamin adenosyltransferase: GKIL_1753, cobO.
* Deoxycytidine <=> dCMP. dCMP + H2O <=> Deoxycytidine + Orthophosphate (R01664, EC 3.1.3.5). Catalysed by 5'/3'-nucleotidase: surE.
* Pyridoxal <=> Pyridoxine. Pyridoxine + NADP+ <=> Pyridoxal + NADPH + H+ (R01708, EC 1.1.1.65). Catalysed by pyridoxine 4-dehydrogenase: GKIL_4497.
* (R)-S-Lactoylglutathione <=> (R)-Lactate. (R)-S-Lactoylglutathione + H2O <=> Glutathione + (R)-Lactate (R01736, EC 3.1.2.6). Catalysed by hydroxyacylglutathione hydrolase: gloB (GKIL_3040).
* Nicotinamide-beta-riboside <=> Nicotinamide D-ribonucleotide. Nicotinamide D-ribonucleotide + H2O <=> Nicotinamide-beta-riboside + Orthophosphate (R02323, EC 3.1.3.5). Catalysed by 5'/3'-nucleotidase: surE.
* Nicotinamide D-ribonucleotide <=> NAD+. ATP + Nicotinamide D-ribonucleotide <=> Diphosphate + NAD+ (R00137, EC 2.7.7.1, 2.7.7.18). Catalysed by nicotinate-nucleotide adenylyltransferase: nadD; bifunctional NMN adenylyltransferase/nudix hydrolase: nadM.
* Nicotinamide D-ribonucleotide <=> Nicotinamide. Nicotinamide D-ribonucleotide + Diphosphate <=> Nicotinamide + 5-Phospho-alpha-D-ribose 1-diphosphate (R01271, EC 2.4.2.12). Catalysed by nicotinamide phosphoribosyltransferase: GKIL_3232.
* Bilirubin <=> Biliverdin. Bilirubin + NAD+ <=> Biliverdin + NADH + H+ (R02391, EC 1.3.1.24). Catalysed by biliverdin reductase: bvdR (GKIL_1362).
* Bilirubin <=> Biliverdin. Bilirubin + NADP+ <=> Biliverdin + NADPH + H+ (R02393, EC 1.3.1.24). Catalysed by biliverdin reductase: bvdR.
* Deoxyuridine <=> dUMP. dUMP + H2O <=> Deoxyuridine + Orthophosphate (R02102, EC 3.1.3.5). Catalysed by 5'/3'-nucleotidase: surE.
* (R)-S-Lactoylglutathione <=> Methylglyoxal. (R)-S-Lactoylglutathione <=> Glutathione + Methylglyoxal (R02530, EC 4.4.1.5). Catalysed by lactoylglutathione lyase: GKIL_0609.
* beta-D-Fructose 6-phosphate <=> alpha-D-Glucose 6-phosphate. alpha-D-Glucose 6-phosphate <=> beta-D-Fructose 6-phosphate (R02740, EC 5.3.1.9). Catalysed by glucose-6-phosphate isomerase: pgi; transaldolase / glucose-6-phosphate isomerase: talA.
* 2-Deoxy-D-ribose 5-phosphate <=> D-Glyceraldehyde 3-phosphate. 2-Deoxy-D-ribose 5-phosphate <=> D-Glyceraldehyde 3-phosphate + Acetaldehyde (R01066, EC 4.1.2.4). Catalysed by deoxyribose-phosphate aldolase: deoC (GKIL_1095).
* 2-Deoxy-D-ribose 5-phosphate <=> Deoxyribose. 2-Deoxy-D-ribose 5-phosphate + ADP <=> Deoxyribose + ATP (R02750, EC 2.7.1.15). Catalysed by ribokinase: rbsK.
* 3-Oxoacyl-[acyl-carrier protein] <=> (3R)-3-Hydroxyacyl-[acyl-carrier protein]. (3R)-3-Hydroxyacyl-[acyl-carrier protein] + NADP+ <=> 3-Oxoacyl-[acyl-carrier protein] + NADPH + H+ (R02767, EC 1.1.1.100). Catalysed by 3-oxoacyl-[acyl-carrier protein] reductase: fabG.
* (3R)-3-Hydroxyacyl-[acyl-carrier protein] <=> trans-2,3-Dehydroacyl-[acyl-carrier protein]. (3R)-3-Hydroxyacyl-[acyl-carrier protein] <=> trans-2,3-Dehydroacyl-[acyl-carrier protein] + H2O (R10208, EC 4.2.1.59). Catalysed by 3-hydroxyacyl-[acyl-carrier-protein] dehydratase: fabZ.
* UDP-N-acetylmuramoyl-L-alanine <=> UDP-N-acetylmuramoyl-L-alanyl-D-glutamate. ATP + UDP-N-acetylmuramoyl-L-alanine + D-Glutamate <=> ADP + Orthophosphate + UDP-N-acetylmuramoyl-L-alanyl-D-glutamate (R02783, EC 6.3.2.9). Catalysed by UDP-N-acetylmuramoylalanine--D-glutamate ligase: murD (GKIL_1873).
* UDP-N-acetylmuramoyl-L-alanyl-gamma-D-glutamyl-L-lysine <=> UDPMurNAc(oyl-L-Ala-D-gamma-Glu-L-Lys-D-Ala-D-Ala). ATP + UDP-N-acetylmuramoyl-L-alanyl-gamma-D-glutamyl-L-lysine + D-Alanyl-D-alanine <=> ADP + Orthophosphate + UDPMurNAc(oyl-L-Ala-D-gamma-Glu-L-Lys-D-Ala-D-Ala) (R04573, EC 6.3.2.10). Catalysed by UDP-N-acetylmuramoyl-tripeptide--D-alanyl-D-alanine ligase: murF.
* UDPMurNAc(oyl-L-Ala-D-gamma-Glu-L-Lys-D-Ala-D-Ala) <=> MurAc(oyl-L-Ala-D-gamma-Glu-L-Lys-D-Ala-D-Ala)-diphospho-undecaprenol. UDPMurNAc(oyl-L-Ala-D-gamma-Glu-L-Lys-D-Ala-D-Ala) + di-trans,poly-cis-Undecaprenyl phosphate <=> UMP + MurAc(oyl-L-Ala-D-gamma-Glu-L-Lys-D-Ala-D-Ala)-diphospho-undecaprenol (R05629, EC 2.7.8.13). Catalysed by phospho-N-acetylmuramoyl-pentapeptide-transferase: mraY.
* MurAc(oyl-L-Ala-D-gamma-Glu-L-Lys-D-Ala-D-Ala)-diphospho-undecaprenol <=> Undecaprenyl-diphospho-N-acetylmuramoyl-(N-acetylglucosamine)-L-alanyl-gamma-D-glutamyl-L-lysyl-D-alanyl-D-alanine. MurAc(oyl-L-Ala-D-gamma-Glu-L-Lys-D-Ala-D-Ala)-diphospho-undecaprenol + UDP-N-acetyl-alpha-D-glucosamine <=> Undecaprenyl-diphospho-N-acetylmuramoyl-(N-acetylglucosamine)-L-alanyl-gamma-D-glutamyl-L-lysyl-D-alanyl-D-alanine + UDP (R05662, EC 2.4.1.227). Catalysed by UDP-N-acetylglucosamine--N-acetylmuramyl-(pentapeptide) pyrophosphoryl-undecaprenol N-acetylglucosamine transferase: murG.
* XTP <=> Xanthosine 5'-phosphate. XTP + H2O <=> Xanthosine 5'-phosphate + Diphosphate (R02720, EC 3.6.1.66). Catalysed by XTP/dITP diphosphohydrolase: rdgB.
* Pantetheine <=> Pantetheine 4'-phosphate. ATP + Pantetheine <=> ADP + Pantetheine 4'-phosphate (R02971, EC 2.7.1.33). Catalysed by type III pantothenate kinase: coaX.
* UDP-N-acetylmuramoyl-L-alanine <=> UDP-N-acetylmuramate. ATP + UDP-N-acetylmuramate + L-Alanine <=> ADP + Orthophosphate + UDP-N-acetylmuramoyl-L-alanine (R03193, EC 6.3.2.8). Catalysed by UDP-N-acetylmuramate--alanine ligase: murC (GKIL_2494).
* 3'-AMP <=> Adenosine. 3'-AMP + H2O <=> Adenosine + Orthophosphate (R01562, EC 3.1.3.6). Catalysed by 5'/3'-nucleotidase: surE.
* 3'-UMP <=> Uridine. 3'-UMP + H2O <=> Uridine + Orthophosphate (R01877, EC 3.1.3.6). Catalysed by 5'/3'-nucleotidase: surE.
* Carbamate <=> Carbamoyl phosphate. ATP + Carbamate <=> ADP + Carbamoyl phosphate (R01395, EC 6.3.5.5). Catalysed by carbamoyl-phosphate synthase large subunit: carB; carbamoyl-phosphate synthase small subunit: carA.
* D-Allose 6-phosphate <=> D-Allulose 6-phosphate (R09030, EC 5.3.1.6). Catalysed by ribose 5-phosphate isomerase B: rpiB.
* L-Selenocysteine <=> L-Alanine + Hydrogen selenide. L-Selenocysteine + Reduced acceptor <=> Hydrogen selenide + L-Alanine + Acceptor (R03599, EC 4.4.1.16). Catalysed by cysteine desulfurase / selenocysteine lyase: sufS (GKIL_1933).
* Phylloquinone <=> Phylloquinol. Phylloquinone + NADH + H+ <=> Phylloquinol + NAD+ (R03816, EC 1.6.5.2). Catalysed by NAD(P)H dehydrogenase (quinone): ycf39, GKIL_3483.
* Glutaminyl-tRNA <=> L-Glutamyl-tRNA(Gln). Glutaminyl-tRNA + L-Glutamate + Orthophosphate + ADP <=> L-Glutamyl-tRNA(Gln) + L-Glutamine + ATP + H2O (R03905, EC 6.3.5.7). Catalysed by aspartyl-tRNA(Asn)/glutamyl-tRNA(Gln) amidotransferase subunit A: gatA (GKIL_1806); aspartyl-tRNA(Asn)/glutamyl-tRNA(Gln) amidotransferase subunit B: gatB (GKIL_2472); aspartyl-tRNA(Asn)/glutamyl-tRNA(Gln) amidotransferase subunit C: gatC (GKIL_3294).
* 3'-CMP <=> Cytidine. 3'-CMP + H2O <=> Cytidine + Orthophosphate (R02370, EC 3.1.3.6). Catalysed by 5'/3'-nucleotidase: surE.
* 5-Hydroxykynurenamine <=> 5-Hydroxykynurenine. 5-Hydroxykynurenamine + CO2 <=> 5-Hydroxykynurenine (R04909, EC 4.1.1.28). Catalysed by aromatic-L-amino-acid/L-tryptophan decarboxylase: GKIL_2961.
* Se-Methyl-L-selenocysteine <=> Methaneselenol. Se-Methyl-L-selenocysteine + H2O <=> Pyruvate + Ammonia + Methaneselenol (R09366, EC 4.4.1.1). Catalysed by cystathionine gamma-lyase: GKIL_3015.
* Selenohomocysteine <=> L-Selenomethionine. Selenohomocysteine + 5-Methyltetrahydropteroyltri-L-glutamate <=> L-Selenomethionine + Tetrahydropteroyltri-L-glutamate (R09365, EC 2.1.1.13). Catalysed by 5-methyltetrahydrofolate--homocysteine methyltransferase: metH.
* L-Selenomethionine <=> Methaneselenol. L-Selenomethionine + H2O <=> Methaneselenol + Ammonia + 2-Oxobutanoate (R04770, EC 4.4.1.1). Catalysed by cystathionine gamma-lyase: GKIL_3015.
* L-Selenomethionine <=> Selenomethionyl-tRNA(Met). ATP + L-Selenomethionine + tRNA(Met) <=> AMP + Diphosphate + Selenomethionyl-tRNA(Met) (R04773, EC 6.1.1.10). Catalysed by methionyl-tRNA synthetase: metG (GKIL_1261).
* Guanosine 3'-phosphate <=> Guanosine. Guanosine 3'-phosphate + H2O <=> Guanosine + Orthophosphate (R02148, EC 3.1.3.6). Catalysed by 5'/3'-nucleotidase: surE.
* trans-3-Chloroallyl aldehyde <=> trans-3-Chloro-2-propene-1-ol. trans-3-Chloro-2-propene-1-ol + NAD+ <=> trans-3-Chloroallyl aldehyde + NADH + H+ (R05233, EC 1.1.1.1). Catalysed by S-(hydroxymethyl)glutathione dehydrogenase / alcohol dehydrogenase: frmA; alcohol dehydrogenase, propanol-preferring: adhP.
* cis-3-Chloroallyl aldehyde <=> cis-3-Chloro-2-propene-1-ol. cis-3-Chloro-2-propene-1-ol + NAD+ <=> cis-3-Chloroallyl aldehyde + NADH + H+ (R05234, EC 1.1.1.1). Catalysed by S-(hydroxymethyl)glutathione dehydrogenase / alcohol dehydrogenase: frmA; alcohol dehydrogenase, propanol-preferring: adhP.
* cis-2-Chloro-4-carboxymethylenebut-2-en-1,4-olide <=> 2-Chloromaleylacetate. cis-2-Chloro-4-carboxymethylenebut-2-en-1,4-olide + H2O <=> 2-Chloromaleylacetate (R05511, EC 3.1.1.45). Catalysed by carboxymethylenebutenolidase: GKIL_0247, GKIL_0378.
* L-Allothreonine <=> Glycine. L-Allothreonine <=> Glycine + Acetaldehyde (R06171, EC 4.1.2.48). Catalysed by threonine aldolase: ltaA.
* (R)-Lipoate <=> Lipoyl-AMP. ATP + (R)-Lipoate <=> Diphosphate + Lipoyl-AMP (R07770, EC 6.3.1.20). Catalysed by lipoate---protein ligase: lplA.
* 4-Fluoromuconolactone <=> 2-Maleylacetate. 4-Fluoromuconolactone + H2O <=> 2-Maleylacetate + Hydrofluoric acid (R08121, EC 3.1.1.45). Catalysed by carboxymethylenebutenolidase: GKIL_0247, GKIL_0378.
* Chlorophyll b <=> Chlorophyllide b. Chlorophyllide b + Phytyl diphosphate <=> Chlorophyll b + Diphosphate (R09067, EC 2.5.1.62). Catalysed by chlorophyll/bacteriochlorophyll a synthase: chlG.
* Linamarin <=> Acetone cyanohydrin. Linamarin + H2O <=> Acetone cyanohydrin + beta-D-Glucose (R10040, EC 3.2.1.21). Catalysed by beta-glucosidase: nagZ; beta-glucosidase: lacG.
* (S)-2-Aminobutanoate <=> 2-Oxobutanoate. (S)-2-Aminobutanoate + 2-Oxoglutarate <=> 2-Oxobutanoate + L-Glutamate (R10991, EC 2.6.1.42). Catalysed by branched-chain amino acid aminotransferase: dat, ilvE.
* gamma-L-Glutamyl-L-2-aminobutyrate <=> Ophthalmate. ATP + gamma-L-Glutamyl-L-2-aminobutyrate + Glycine <=> ADP + Orthophosphate + Ophthalmate (R10994, EC 6.3.2.3). Catalysed by glutathione synthase: gshB.
* (R)-Lipoate <=> Enzyme N6-(lipoyl)lysine. ATP + (R)-Lipoate + [Lipoyl-carrier protein]-L-lysine <=> Protein N6-(lipoyl)lysine + AMP + Diphosphate (R11143, EC 6.3.1.20). Catalysed by lipoate---protein ligase: lplA.
* Acyl-[acyl-carrier protein] <=> Acyl phosphate. Acyl-[acyl-carrier protein] + Orthophosphate <=> Acyl phosphate + Acyl-carrier protein (R12240, EC 2.3.1.274). Catalysed by phosphate acyltransferase: plsX (GKIL_1198).
* (R)-Lipoate <=> Lipoylprotein. ATP + (R)-Lipoate + Glycine cleavage system H <=> Lipoylprotein + AMP + Diphosphate (R12433, EC 6.3.1.20). Catalysed by lipoate---protein ligase: lplA.
* Dihydrolipoate <=> Dihydrolipoyl-AMP. ATP + Dihydrolipoate <=> Dihydrolipoyl-AMP + Diphosphate (R12434). Catalysed by lipoate---protein ligase: lplA.
* Daidzin <=> Daidzein. Daidzin + H2O <=> Daidzein + beta-D-Glucose (R13051, EC 3.2.1.21). Catalysed by beta-glucosidase: nagZ; beta-glucosidase: lacG.
* Acyl-[acyl-carrier protein] + Malonyl-[acyl-carrier protein] <=> 3-Oxoacyl-[acyl-carrier protein] + CO2 + Acyl-carrier protein (R02768, EC 2.3.1.179). Catalysed by 3-oxoacyl-[acyl-carrier-protein] synthase II: fabF.

## Other genes on the map
* apcA (GKIL_1347): allophycocyanin, beta subunit [K02092]
* apcB (GKIL_1346): allophycocyanin, beta subunit [K02093]
* cpcB (GKIL_4377): allophycocyanin, beta subunit [K02093]
* apcC (GKIL_1345): phycobilisome core linker protein [K02094]
* apcD (GKIL_4276): allophycocyanin, beta subunit [K02095]
* apcE (GKIL_1348): phycobilisome linker polypeptide [K02096]
* atpB (GKIL_2236): F0F1 ATP synthase subunit A [K02108]
* atpF (GKIL_2233): F0F1 ATP synthase subunit B [K02109]
* atpF (GKIL_2234): F0F1 ATP synthase subunit B' [K02109]
* atpE (GKIL_2235): F0F1 ATP synthase subunit C [K02110]
* atpA (GKIL_2231): F0F1 ATP synthase subunit alpha [K02111; EC 7.1.2.2, 7.2.2.1]
* atpD (GKIL_2447): F0F1 ATP synthase subunit beta [K02112; EC 7.1.2.2, 7.2.2.1]
* atpH (GKIL_2232): F0F1 ATP synthase subunit delta [K02113]
* atpC (GKIL_2445): ATP synthase CF1 epsilon subunit [K02114]
* atpG (GKIL_1644): F0F1 ATP synthase subunit gamma [K02115]
* coxA (GKIL_2665): cytochrome c oxidase subunit I [K02274; EC 7.1.1.9]
* coxA (GKIL_3017): cytochrome c oxidase subunit I [K02274; EC 7.1.1.9]
* coxA (GKIL_3026): cytochrome c oxidase subunit I [K02274; EC 7.1.1.9]
* coxA (GKIL_3887): cytochrome c oxidase subunit I [K02274; EC 7.1.1.9]
* coxB (GKIL_2666): cytochrome c oxidase subunit II [K02275; EC 7.1.1.9]
* coxB (GKIL_3016): cytochrome c oxidase subunit II [K02275; EC 7.1.1.9]
* coxB (GKIL_3027): cytochrome c oxidase subunit II [K02275; EC 7.1.1.9]
* coxB (GKIL_3886): cytochrome c oxidase subunit II [K02275; EC 7.1.1.9]
* coxC (GKIL_3025): cytochrome c oxidase subunit III [K02276; EC 7.1.1.9]
* coxC (GKIL_3888): cytochrome c oxidase subunit III [K02276; EC 7.1.1.9]
* cpcA (GKIL_4280): phycocyanin, alpha subunit [K02284]
* cpcB (GKIL_4279): allophycocyanin, beta subunit [K02285]
* GKIL_1581: phycobilisome linker polypeptide [K02286]
* GKIL_2345: phycobilisome linker polypeptide [K02286]
* GKIL_4301: CpcD/allophycocyanin linker domain protein [K02287]
* GKIL_4302: phycoerythrin-associated linker protein [K02287]
* cpcE (GKIL_4303): phycocyanobilin lyase alpha subunit [K02288; EC 4.4.1.32]
* cpcF (GKIL_4304): HEAT repeat-containing PBS lyase [K02289; EC 4.4.1.32]
* petA (GKIL_0312): apocytochrome f [K02634]
* petB (GKIL_2761): cytochrome b6 [K02635]
* GKIL_3760: cytochrome b6 [K02635]
* petD (GKIL_2762): cytochrome b6-f complex subunit IV [K02637]
* GKIL_3761: cytochrome b6/f complex subunit IV [K02637]
* petE (GKIL_2473): plastocyanin [K02638]
* petE (GKIL_3736): plastocyanin [K02638]
* petF (GKIL_2290): ferredoxin [K02639]
* GKIL_2536: ferredoxin [K02639]
* petF (GKIL_3567): ferredoxin [K02639]
* petG (GKIL_4342): cytochrome b6-f complex subunit PetG [K02640]
* petH (GKIL_0013): benzoyl-CoA oxygenase/reductase, BoxA protein [K02641; EC 1.18.1.2]
* GKIL_3891: cytochrome b6-f complex subunit PetM [K02643]
* psaD (GKIL_0484): photosystem I protein PsaD [K02692]
* psaE (GKIL_0681): photosystem I reaction center subunit IV [K02693]
* psaF (GKIL_3850): photosystem I reaction center subunit III [K02694]
* psaL (GKIL_3224): photosystem I reaction center protein subunit XI [K02699]
* GKIL_2703: hypothetical protein [K02700]
* psbB (GKIL_1059): photosystem II 47 kDa protein [K02704]
* psbC (GKIL_2487): photosystem II 44 kDa protein [K02705]
* psbE (GKIL_3193): cytochrome b559 subunit alpha [K02707]
* psbF (GKIL_3194): cytochrome b559 subunit beta [K02708]
* psbH (GKIL_1062): photosystem II reaction center protein H [K02709]
* psbI (GKIL_1021): photosystem II protein I [K02710]
* psbJ (GKIL_3196): photosystem II reaction center protein J [K02711]
* psbK (GKIL_0998): photosystem II reaction center protein K [K02712]
* psbL (GKIL_3195): photosystem II protein L [K02713]
* GKIL_1057: hypothetical protein [K02714]
* psbO (GKIL_0203): photosystem II manganese-stabilizing protein [K02716]
* psbP (GKIL_4173): photosystem II oxygen evolving complex protein PsbP [K02717]
* GKIL_1060: hypothetical protein [K02718]
* psbU (GKIL_0088): photosystem II complex extrinsic protein U [K02719]
* psbV (GKIL_2476): cytochrome c-550 [K02720]
* psbV (GKIL_2477): cytochrome c-550 [K02720]
* psbX (GKIL_3756): photosystem II protein PsbX [K02722]
* ftsI (GKIL_3141): peptidoglycan glycosyltransferase [K03587; EC 3.4.16.4]
* GKIL_0485: hypothetical protein [K03689]
* GKIL_1408: NADH dehydrogenase [K03885; EC 1.6.5.9]
* mrcB (GKIL_2262): penicillin-binding protein, 1A family [K05366; EC 2.4.99.28, 3.4.16.4]
* mrcB (GKIL_3132): penicillin-binding protein, 1A family [K05366; EC 2.4.99.28, 3.4.16.4]
* cpcA (GKIL_4284): phycocyanin, alpha subunit [K05376]
* cpcB (GKIL_4285): allophycocyanin, beta subunit [K05377]
* GKIL_4298: phycobilisome linker polypeptide [K05378]
* GKIL_4299: phycobilisome linker polypeptide [K05379]
* GKIL_4281: phycoerythrin linker protein [K05381]
* GKIL_4287: hypothetical protein [K05382]
* GKIL_4288: hypothetical protein [K05383]
* GKIL_4290: oxidoreductase/HEAT repeat-containing protein [K05384]
* GKIL_4283: HEAT repeat-containing PBS lyase [K05385]
* GKIL_4282: HEAT repeat-containing PBS lyase [K05386]
* mrdA (GKIL_2139): penicillin-binding protein 2 [K05515; EC 3.4.16.4]
* GKIL_4422: D-alanyl-D-alanine carboxypeptidase [K07260; EC 3.4.17.14]
* psbW (GKIL_3972): photosystem II reaction center protein Psb28 [K08903]
* psb28-2 (GKIL_3961): photosystem II reaction center protein Psb28 [K08904]

## Modules complete in this genome
* Lysine biosynthesis, DAP aminotransferase pathway, aspartate => lysine (M00527)
* Valine/isoleucine biosynthesis, pyruvate => valine / 2-oxobutanoate => isoleucine (M00019)
* Cysteine biosynthesis, serine => cysteine (M00021)
* Tryptophan biosynthesis, chorismate => tryptophan (M00023)
* Riboflavin biosynthesis, plants and bacteria, GTP => riboflavin/FMN/FAD (M00125)
* Ornithine biosynthesis, glutamate => ornithine (M00028)
* Methionine degradation (M00035)
* De novo purine biosynthesis, PRPP + glutamine => IMP (M00048)
* Adenine ribonucleotide biosynthesis, IMP => ADP,ATP (M00049)
* Guanine ribonucleotide biosynthesis, IMP => GDP,GTP (M00050)
* Pyrimidine ribonucleotide biosynthesis, UMP => UDP/UTP,CDP/CTP (M00052)
* beta-Oxidation, acyl-CoA synthesis (M00086)
* Cysteine biosynthesis, homocysteine + serine => cysteine (M00338)
* Histidine degradation, histidine => N-formiminoglutamate => glutamate (M00045)
* NAD(P)H:quinone oxidoreductase, chloroplasts and cyanobacteria (M00145)
* Citrate cycle, first carbon oxidation, oxaloacetate => 2-oxoglutarate (M00010)
* Glycolysis, core module involving three-carbon compounds (M00002)
* Pentose phosphate pathway (Pentose phosphate cycle) (M00004)
* PRPP biosynthesis, ribose-5P => PRPP (M00005)
* Pentose phosphate pathway, oxidative phase, glucose-6P => ribulose-5P (M00006)
* NAD biosynthesis, aspartate => quinolinate => NAD (M00115)
* Pantothenate biosynthesis, valine/L-aspartate => pantothenate (M00119)
* Pentose phosphate pathway, non-oxidative phase, fructose-6P => ribose-5P (M00007)
* Proline biosynthesis, glutamate => proline (M00015)
* Threonine biosynthesis, aspartate => homoserine => threonine (M00018)
* Coenzyme A biosynthesis, pantothenate => CoA (M00120)
* Heme biosynthesis, plants and bacteria, glutamate => heme (M00121)
* Lycopene biosynthesis, geranylgeranyl-PP => lycopene (M00097)
* Assimilatory sulfate reduction, sulfate => H2S (M00176)
* Cytochrome c oxidase, prokaryotes (M00155)
* Glycine cleavage system (M00621)
* Assimilatory nitrate reduction, nitrate => ammonia (M00531)
* F-type ATPase, prokaryotes and chloroplasts (M00157)
* Leucine biosynthesis, 2-oxoisovalerate => 2-oxoisocaproate (M00432)
* Fatty acid biosynthesis, initiation (M00082)
* Fatty acid biosynthesis, elongation (M00083)
* Photosystem II (M00161)
* Pyruvate oxidation, pyruvate => acetyl-CoA (M00307)
* Photosystem I (M00163)
* Reductive pentose phosphate cycle (Calvin cycle) (M00165)
* Arginine biosynthesis, ornithine => arginine (M00844)
* dTDP-L-Rha biosynthesis, Glc-1P => dTDP-L-Rha (M00793)
* Glycogen biosynthesis, glucose-1P => glycogen/starch (M00854)
* Lipoic acid biosynthesis, plants and bacteria, octanoyl-ACP => dihydrolipoyl-E2/H (M00881)
* Proline degradation, proline => glutamate (M00970)
* Biotin biosynthesis, BioU pathway, pimeloyl-ACP/CoA => biotin (M00950)
* GDP-L-Fuc biosynthesis, GDP-Man => GDP-L-Fuc (M01016)
* PreQ1 biosynthesis, GTP => 7-Aminomethyl-7-deazaguanine (M00988)
* Ornithine-ammonia cycle (M00978)
* GDP-Man biosynthesis, Fru-6P => GDP-Man (M01000)

## Related pathways
* Glycolysis / Gluconeogenesis; Citrate cycle (TCA cycle); Pentose phosphate pathway; Pentose and glucuronate interconversions; Fructose and mannose metabolism; Galactose metabolism; Fatty acid biosynthesis; Fatty acid degradation; Steroid biosynthesis; Ubiquinone and other terpenoid-quinone biosynthesis; Oxidative phosphorylation; Photosynthesis; Photosynthesis - antenna proteins; Arginine biosynthesis; Purine metabolism; Pyrimidine metabolism; Alanine, aspartate and glutamate metabolism; Glycine, serine and threonine metabolism; Monobactam biosynthesis; Cysteine and methionine metabolism; Valine, leucine and isoleucine degradation; Valine, leucine and isoleucine biosynthesis; Lysine biosynthesis; Lysine degradation; Penicillin and cephalosporin biosynthesis; Arginine and proline metabolism; Carbapenem biosynthesis; Histidine metabolism; Tyrosine metabolism; Phenylalanine metabolism; Chlorocyclohexane and chlorobenzene degradation; Fluorobenzoate degradation; Tryptophan metabolism; Phenylalanine, tyrosine and tryptophan biosynthesis; Novobiocin biosynthesis; Phenazine biosynthesis; beta-Alanine metabolism; Taurine and hypotaurine metabolism; Selenocompound metabolism; Cyanoamino acid metabolism; D-Amino acid metabolism; Glutathione metabolism; Starch and sucrose metabolism; Other glycan degradation; Amino sugar and nucleotide sugar metabolism; Streptomycin biosynthesis; Polyketide sugar unit biosynthesis; Acarbose and validamycin biosynthesis; Lipopolysaccharide biosynthesis; O-Antigen nucleotide sugar biosynthesis; O-Antigen repeat unit biosynthesis; Exopolysaccharide biosynthesis; Peptidoglycan biosynthesis; Teichoic acid biosynthesis; Glycerolipid metabolism; Inositol phosphate metabolism; Glycerophospholipid metabolism; Sphingolipid metabolism; Pyruvate metabolism; Toluene degradation; Chloroalkane and chloroalkene degradation; Naphthalene degradation; Aminobenzoate degradation; Glyoxylate and dicarboxylate metabolism; Nitrotoluene degradation; Propanoate metabolism; Styrene degradation; Butanoate metabolism; C5-Branched dibasic acid metabolism; One carbon pool by folate; Methane metabolism; Carbon fixation by Calvin cycle; Other carbon fixation pathways; Thiamine metabolism; Riboflavin metabolism; Vitamin B6 metabolism; Nicotinate and nicotinamide metabolism; Pantothenate and CoA biosynthesis; Biotin metabolism; Lipoic acid metabolism; Folate biosynthesis; Atrazine degradation; Porphyrin metabolism; Terpenoid backbone biosynthesis; Carotenoid biosynthesis; Sesquiterpenoid and triterpenoid biosynthesis; Nitrogen metabolism; Sulfur metabolism; Degradation of flavonoids; Biosynthesis of various plant secondary metabolites
